ccme_p (ZOROLOLO/Chroococcidiopsis_GEM): L-lysine degradation V
Organism: an organism or community that the file does not name
17 reactions and 14 genes.

reaction | equation | compartment | EC | gene rule | PMID
rxn00269_c0: glycine:oxygen oxidoreductase (deaminating) | H2O + O2 + Glycine → H2O2 + Glyoxalate + NH3 | cytosol | 1.4.3.3, 1.4.3.19 | NZ_CP083761_1_5111 | -
rxn00417_c0: glutamine racemase | L-Glutamine ⇌ D-Glutamine | cytosol | 5.1.1.10, 5.1.1.12 | NZ_CP083761_1_1709 or NZ_CP083761_1_2243 | -
rxn00425_c0: serine racemase | L-Serine ⇌ D-Serine | cytosol | 5.1.1.10, 5.1.1.12 | NZ_CP083761_1_1709 or NZ_CP083761_1_2243 | -
rxn00472_c0: ornithine racemase | Ornithine ⇌ D-Ornithine | cytosol | 5.1.1.10, 5.1.1.12 | NZ_CP083761_1_1709 or NZ_CP083761_1_2243 | -
rxn01778_c0: D-Ornithine:oxygen oxidoreductase (deaminating) | H2O + O2 + D-Ornithine → H2O2 + NH3 + 2-Oxo-5-aminovalerate | cytosol | 1.4.3.3, 1.4.3.19 | NZ_CP083761_1_5111 | -
rxn00652_c0: 2-Amino-3-mercaptopropionic acid racemase | L-Cysteine ⇌ D-Cysteine | cytosol | 5.1.1.10, 5.1.1.12 | NZ_CP083761_1_1709 or NZ_CP083761_1_2243 | -
rxn02071_c0: D-Proline:oxygen oxidoreductase (deaminating) | O2 + D-Proline → H+ + H2O2 + 1-Pyrroline-2-carboxylate | cytosol | 1.4.3.3, 1.4.3.19 | NZ_CP083761_1_5111 | -
rxn02091_c0: D-Arginine:oxygen oxidoreductase (deaminating) | H2O + O2 + D-Arginine → H2O2 + NH3 + 2-Oxo-5-guanidinopentanoate | cytosol | 1.4.3.3, 1.4.3.19 | NZ_CP083761_1_5111 | -
rxn02224_c0: L-2-Aminoadipate-6-semialdehyde:NAD(P)+ 6-oxidoreductase | PPi + alpha-Aminoadipoyl-C6-AMP → ATP + L-2-Aminoadipate | cytosol | 1.2.1.31 | NZ_CP083761_1_2234 or NZ_CP083761_1_2240 or NZ_CP083761_1_2242 or NZ_CP083761_1_2243 or NZ_CP083761_1_2245 or NZ_CP083761_1_2473 or NZ_CP083761_1_3566 or NZ_CP083761_1_3567 | -
rxn01423_c0: L-2-Aminoadipate:2-oxoglutarate aminotransferase | 2-Oxoglutarate + L-2-Aminoadipate ⇌ L-Glutamate + 2-Oxoadipate | cytosol | 2.6.1.39 | NZ_CP083761_1_2550 or NZ_CP083761_1_3046 or NZ_CP083761_1_4112 or NZ_CP083761_1_500 | -
rxn02226_c0: L-2-Aminoadipate-6-semialdehyde:NAD+ 6-oxidoreductase | H2O + NAD + 2-Aminoadipate 6-semialdehyde ⇌ 2 H+ + NADH + L-2-Aminoadipate | cytosol | 1.2.1.31 | NZ_CP083761_1_2234 or NZ_CP083761_1_2240 or NZ_CP083761_1_2242 or NZ_CP083761_1_2243 or NZ_CP083761_1_2245 or NZ_CP083761_1_2473 or NZ_CP083761_1_3566 or NZ_CP083761_1_3567 | -
rxn02227_c0: L-2-Aminoadipate-6-semialdehyde:NADP+ 6-oxidoreductase | H2O + NADP + 2-Aminoadipate 6-semialdehyde ⇌ 2 H+ + NADPH + L-2-Aminoadipate | cytosol | 1.2.1.31 | NZ_CP083761_1_2234 or NZ_CP083761_1_2240 or NZ_CP083761_1_2242 or NZ_CP083761_1_2243 or NZ_CP083761_1_2245 or NZ_CP083761_1_2473 or NZ_CP083761_1_3566 or NZ_CP083761_1_3567 | -
rxn02946_c0: cis-4-Hydroxy-D-proline:oxygen oxidoreductase (deaminating) | O2 + cis-4-Hydroxy-D-proline → H+ + H2O2 + 1-Pyrroline-4-hydroxy-2-carboxylate | cytosol | 1.4.3.3, 1.4.3.19 | NZ_CP083761_1_5111 | -
rxn04092_c0: D-alanine:oxygen oxidoreductase (deaminating) | H2O + O2 + D-Alanine → Pyruvate + H2O2 + NH3 | cytosol | 1.4.3.3, 1.4.3.19 | NZ_CP083761_1_5111 | -
rxn05110_c0: cephalosporin C:oxygen oxidoreductase (deaminating) | H2O + O2 + Cephalosporin C → H2O2 + NH3 + 7-(5-Carboxyl-5-oxopentanyl)aminocephalosporinate | cytosol | 1.4.3.3, 1.4.3.19 | NZ_CP083761_1_5111 | -
rxn05955_c0: amino-acid racemase | L-Amino acid ⇌ D-Amino acid | cytosol | 5.1.1.10, 5.1.1.12 | NZ_CP083761_1_1709 or NZ_CP083761_1_2243 | -
rxn05978_c0: D-Amino-acid:oxygen oxidoreductase (deaminating) | H2O + H+ + O2 + D-Amino acid → H2O2 + NH3 + 2-Oxo acid | cytosol | 1.4.3.3, 1.4.3.19 | NZ_CP083761_1_5111 | -

Genes: NZ_CP083761_1_5111, NZ_CP083761_1_1709, NZ_CP083761_1_2243, NZ_CP083761_1_2550, NZ_CP083761_1_3046, NZ_CP083761_1_4112, NZ_CP083761_1_500, NZ_CP083761_1_2234, NZ_CP083761_1_2240, NZ_CP083761_1_2242, NZ_CP083761_1_2245, NZ_CP083761_1_2473, NZ_CP083761_1_3566, NZ_CP083761_1_3567